GCA_002925905.1 (dienerlab/2026_strain_course): L-tyrosine biosynthesis III
Organism: an organism or community that the file does not name
3 reactions and 10 genes.

1. Chorismate pyruvatemutase, EC 5.4.99.5
   Chorismate -> Prephenate  (cytosol)
   Genes: PRDB01000005_1_132 or PRDB01000005_1_134 or PRDB01000006_1_376 or PRDB01000008_1_156 or PRDB01000009_1_110

2. L-arogenate:2-oxoglutarate aminotransferase, EC 2.6.1.1, 2.6.1.57, 2.6.1.27
   Oxaloacetate + Pretyrosine <-> L-Aspartate + Prephenate  (cytosol)
   Genes: PRDB01000001_1_381 or PRDB01000001_1_549 or PRDB01000002_1_479 or PRDB01000017_1_79 or PRDB01000026_1_11

3. L-arogenate:2-oxoglutarate aminotransferase, EC 2.6.1.79
   2-Oxoglutarate + Pretyrosine <-> L-Glutamate + Prephenate  (cytosol)
   Genes: PRDB01000002_1_479 or PRDB01000026_1_11